Glyoxylate and dicarboxylate metabolism in Bdellovibrio bacteriovorus HD100
Subsystem of KBase model GCF_000196175.1, a genome-scale metabolic model of Bdellovibrio bacteriovorus HD100. It holds 5 reactions and 5 genes.
The model file names no subsystems; reactions are grouped by the subsystem or pathway that their identifiers have in BiGG, VMH, KEGG or MetaCyc, so a group may be only a fragment of its pathway.

reaction | equation | compartment | EC | gene rule | PMID
aldehyde dehydrogenase (glyoxylate, NAD) | H2O + NAD + Glyoxalate ⇌ NADH + 2 H+ + Oxalate | cytosol | - | BD_RS10365 | -
hydrogen-peroxide:hydrogen-peroxide oxidoreductase | 2 H2O2 → 2 H2O + O2 | cytosol | 1.11.1.21, 1.11.1.6 | BD_RS03640 and BD_RS05275 | -
L-Glutamate:ferredoxin oxidoreductase (transaminating) | 2 L-Glutamate + 2 Oxidizedferredoxin ⇌ 2-Oxoglutarate + L-Glutamine + 2 H+ + 2 Reducedferredoxin | cytosol | 1.4.7.1 | BD_RS10240 | -
2-Phosphoglycolate phosphohydrolase | H2O + 2-Phosphoglycolate → Phosphate + Glycolate | cytosol | 3.1.3.18 | BD_RS01740 | -
hydroxypyruvate carboxy-lyase (glycolaldehyde-forming) | CO2 + Glycolaldehyde → H+ + Hydroxypyruvate | cytosol | 4.1.1.40 | - | -

Genes: BD_RS10365, BD_RS03640, BD_RS05275, BD_RS10240, BD_RS01740